Lipopolysaccharide Biosynthesis / Recycling in Francisella tularensis subsp. tularensis SCHU S4
Subsystem of KBase model GCF_000008985.1, a genome-scale metabolic model of Francisella tularensis subsp. tularensis SCHU S4. It holds 10 reactions.
The model file names no subsystems; reactions are grouped by the subsystem or pathway that their identifiers have in BiGG, VMH, KEGG or MetaCyc, so a group may be only a fragment of its pathway.

- ATP + heptosyl-heptosyl-kdo2-lipidA → ADP + 4 H+ + phospho-heptosyl-heptosyl-kdo2-lipidA in the cytosol. LPS heptose kinase I (LPS core synthesis), no gene assigned.
- ADP-L-glycero-D-manno-heptose + phospho-heptosyl-heptosyl-kdo2-lipidA → ADP + heptosyl-phospho-heptosyl-heptosyl-kdo2-lipidA in the cytosol. heptosyltransferase III (LPS core synthesis), no gene assigned.
- ATP + heptosyl-phospho-heptosyl-heptosyl-kdo2-lipidA → ADP + H+ + phospho-heptosyl-phospho-heptosyl-heptosyl-kdo2-lipidA in the cytosol. LPS heptose kinase II (LPS core synthesis), no gene assigned.
- CMP-KDO + phospho-heptosyl-phospho-heptosyl-heptosyl-kdo2-lipidA → CMP + H+ + kdo-phospho-heptosyl-phospho-heptosyl-heptosyl-kdo2-lipidA in the cytosol. 3-deoxy-D-manno-octulosonic acid transferase III (LPS core biosynthesis), no gene assigned.
- 4 H+ + dTDP-rhamnose + kdo-phospho-heptosyl-phospho-heptosyl-heptosyl-kdo2-lipidA → dTDP + inner core oligosaccharide lipid A in the cytosol. rhamnosyltransferase I (LPS core biosynthesis), no gene assigned.
- UDP-glucose + inner core oligosaccharide lipid A → UDP + 4 H+ + glucosyl-inner core oligosaccharide lipid A in the cytosol. glucosyltransferase I (LPS core synthesis), no gene assigned.
- UDP-glucose + glucosyl-inner core oligosaccharide lipid A → UDP + galactosyl-glucosyl-inner core oligosaccharide lipid A in the cytosol. galactosyltransferase I (LPS core synthesis), no gene assigned.
- UDP-glucose + galactosyl-glucosyl-inner core oligosaccharide lipid A → UDP + glucosyl-galactosyl-glucosyl-inner core oligosaccharide lipid A in the cytosol. glucosyltransferase II (LPS core synthesis), no gene assigned.
- UDP-glucose + glucosyl-galactosyl-glucosyl-inner core oligosaccharide lipid A → UDP + glucosyl-glucosyl-galactosyl-glucosyl-inner core oligosaccharide lipid A in the cytosol. glucosyltransferase III (LPS core synthesis), no gene assigned.
- ADP-L-glycero-D-manno-heptose + glucosyl-glucosyl-galactosyl-glucosyl-inner core oligosaccharide lipid A → ADP + core oligosaccharide lipid A in the cytosol. heptosyltransferase IV (LPS core synthesis), no gene assigned.